One subsystem of AGORA2 Salmonella enterica subsp enterica serovar Typhi str BL196, a genome-scale metabolic model of Salmonella enterica subsp enterica serovar Typhi str BL196, version 2.01: 8 reactions and 17 genes.

reaction | equation | compartment | EC | gene rule | PMID
N-acetylglutamate synthase | Acetyl-CoA + L-glutamate → N-acetyl-L-glutamate(2-) + Coenzyme A + proton | cytosol | 2.3.1.1 | 1156917.3.452_1.peg | -
Acetylornithine deacetylase, reversible | N(2)-acetyl-L-ornithine + Water ⇌ Acetate + Ornithine | cytosol | 3.5.1.14, 3.5.1.16 | 1156917.3.1327.peg or 1156917.3.2748_10.peg or 1156917.3.3215.peg | -
Glycine Amidinotransferase, Cytosolic | L-arginine + Glycine ⇌ guanidinoacetic acid + Ornithine | cytosol | 2.1.4.1 | STBL196_RS0119730 or STBL196_RS0118245 or WP_000130175.1 or WP_001072436.1 or STBL196_RS0103910 | -
ornithine carbamoyltransferase | Carbamoyl phosphate + Ornithine ⇌ L-citrulline + proton + hydrogenphosphate | cytosol | 2.1.3.3 | 1156917.3.91_21.peg or 1156917.3.97_21.peg | -
Ornithine Decarboxylase | proton + Ornithine → Carbon dioxide + Putrescine | cytosol | 4.1.1.17 | WP_000056585.1 or STBL196_RS0116930 or STBL196_RS0104535 or WP_000132306.1 | -
Spermidine Synthase | S-Adenosylmethioninamine + Putrescine → 5-Methylthioadenosine + proton + Spermidine | cytosol | 2.5.1.16 | STBL196_RS0118735 | -
N-acetyl-g-glutamyl-phosphate reductase | 2-acetamido-5-oxopentanoate + Nicotinamide adenine dinucleotide phosphate + hydrogenphosphate ⇌ N-acetyl-L-gamma-glutamyl phosphate(3-) + proton + Nicotinamide adenine dinucleotide phosphate - reduced | cytosol | 1.2.1.38 | 1156917.3.1905.peg | -
L-Glutamate 5-Semialdehyde Dehydratase (Spontaneous) | L-Glutamate 5-semialdehyde → 1-Pyrroline-5-carboxylate + Water + proton | cytosol | - | - | -

Genes: 1156917.3.452_1.peg, 1156917.3.1327.peg, 1156917.3.2748_10.peg, 1156917.3.3215.peg, 1156917.3.1905.peg, STBL196_RS0119730, STBL196_RS0118245, WP_000130175.1, WP_001072436.1, STBL196_RS0103910, 1156917.3.91_21.peg, 1156917.3.97_21.peg, WP_000056585.1, STBL196_RS0116930, STBL196_RS0104535, WP_000132306.1, STBL196_RS0118735

Subsystem: Urea cycle